# Aminoacyl-tRNA biosynthesis - Salmonella enterica subsp. enterica serovar Gallinarum 287/91
KEGG pathway seg00970
Organism: Salmonella enterica subsp. enterica serovar Gallinarum 287/91 (Prokaryotes > Bacteria > Enterobacteria > Salmonella)
Genes are placed on KEGG's reference pathway by orthology. The organism may not use every step.
Class: Genetic Information Processing > Translation

Reactions
- L-Tyrosine => L-Tyrosyl-tRNA(Tyr). ATP + L-Tyrosine + tRNA(Tyr) <=> AMP + Diphosphate + L-Tyrosyl-tRNA(Tyr) (R02918, EC 6.1.1.1). Catalysed by tyrosyl-tRNA synthetase: tyrS (SG1669).
- L-Alanine => L-Alanyl-tRNA. ATP + L-Alanine + tRNA(Ala) <=> AMP + Diphosphate + L-Alanyl-tRNA (R03038, EC 6.1.1.7). Catalysed by alanyl-tRNA synthetase: alaS (SG2730).
- L-Arginine => L-Arginyl-tRNA(Arg). ATP + L-Arginine + tRNA(Arg) <=> AMP + Diphosphate + L-Arginyl-tRNA(Arg) (R03646, EC 6.1.1.19). Catalysed by arginyl-tRNA synthetase: argS (SG1143).
- L-Asparagine => L-Asparaginyl-tRNA(Asn). ATP + L-Asparagine + tRNA(Asn) <=> AMP + Diphosphate + L-Asparaginyl-tRNA(Asn) (R03648, EC 6.1.1.22). Catalysed by asparaginyl-tRNA synthetase: asnS (SG0942).
- L-Cysteine => L-Cysteinyl-tRNA(Cys). ATP + L-Cysteine + tRNA(Cys) <=> AMP + Diphosphate + L-Cysteinyl-tRNA(Cys) (R03650, EC 6.1.1.16). Catalysed by cysteinyl-tRNA synthetase: cysS (SG0549).
- L-Glutamine => Glutaminyl-tRNA. ATP + L-Glutamine + tRNA(Gln) <=> AMP + Diphosphate + Glutaminyl-tRNA (R03652, EC 6.1.1.18). Catalysed by glutaminyl-tRNA synthetase: glnS (SG0683).
- Glycine => Glycyl-tRNA(Gly). ATP + Glycine + tRNA(Gly) <=> AMP + Diphosphate + Glycyl-tRNA(Gly) (R03654, EC 6.1.1.14). Catalysed by glycyl-tRNA synthetase alpha chain: glyQ (SG3776); glycyl-tRNA synthetase beta chain: glyS (SG3777).
- L-Histidine => L-Histidyl-tRNA(His). ATP + L-Histidine + tRNA(His) <=> AMP + Diphosphate + L-Histidyl-tRNA(His) (R03655, EC 6.1.1.21). Catalysed by histidyl-tRNA synthetase: hisS (SG2557).
- L-Isoleucine => L-Isoleucyl-tRNA(Ile). ATP + L-Isoleucine + tRNA(Ile) <=> AMP + Diphosphate + L-Isoleucyl-tRNA(Ile) (R03656, EC 6.1.1.5). Catalysed by isoleucyl-tRNA synthetase: ileS (SG0049).
- L-Leucine => L-Leucyl-tRNA. ATP + L-Leucine + tRNA(Leu) <=> AMP + Diphosphate + L-Leucyl-tRNA (R03657, EC 6.1.1.4). Catalysed by leucyl-tRNA synthetase: leuS (SG0652).
- L-Lysine => L-Lysyl-tRNA. ATP + L-Lysine + tRNA(Lys) <=> AMP + Diphosphate + L-Lysyl-tRNA (R03658, EC 6.1.1.6). Catalysed by lysyl-tRNA synthetase, class II: lysS (SG2935).
- L-Methionine => L-Methionyl-tRNA. ATP + L-Methionine + tRNA(Met) <=> AMP + Diphosphate + L-Methionyl-tRNA (R03659, EC 6.1.1.10). Catalysed by methionyl-tRNA synthetase: metG (SG2189).
- L-Methionyl-tRNA + 10-Formyltetrahydrofolate <=> Tetrahydrofolate + N-Formylmethionyl-tRNA (R03940, EC 2.1.2.9). Catalysed by methionyl-tRNA formyltransferase: fmt (SG4031).
- L-Phenylalanine => L-Phenylalanyl-tRNA(Phe). ATP + L-Phenylalanine + tRNA(Phe) <=> AMP + Diphosphate + L-Phenylalanyl-tRNA(Phe) (R03660, EC 6.1.1.20). Catalysed by phenylalanyl-tRNA synthetase alpha chain: pheS (SG1780); phenylalanyl-tRNA synthetase beta chain: pheT (SG1779).
- L-Proline => L-Prolyl-tRNA(Pro). ATP + L-Proline + tRNA(Pro) <=> AMP + Diphosphate + L-Prolyl-tRNA(Pro) (R03661, EC 6.1.1.15). Catalysed by prolyl-tRNA synthetase: proS (SG0246).
- L-Serine => L-Seryl-tRNA(Ser). ATP + L-Serine + tRNA(Ser) <=> AMP + Diphosphate + L-Seryl-tRNA(Ser) (R03662, EC 6.1.1.11). Catalysed by seryl-tRNA synthetase: serS (SG0906).
- L-Threonine => L-Threonyl-tRNA(Thr). ATP + L-Threonine + tRNA(Thr) <=> AMP + Diphosphate + L-Threonyl-tRNA(Thr) (R03663, EC 6.1.1.3). Catalysed by threonyl-tRNA synthetase: thrS (SG1784).
- L-Tryptophan => L-Tryptophanyl-tRNA(Trp). ATP + L-Tryptophan + tRNA(Trp) <=> AMP + Diphosphate + L-Tryptophanyl-tRNA(Trp) (R03664, EC 6.1.1.2). Catalysed by tryptophanyl-tRNA synthetase: trpS (SG3957), trpS2 (SG4337).
- L-Valine => L-Valyl-tRNA(Val). ATP + L-Valine + tRNA(Val) <=> AMP + Diphosphate + L-Valyl-tRNA(Val) (R03665, EC 6.1.1.9). Catalysed by valyl-tRNA synthetase: valS (SG4300).
- L-Aspartate => L-Aspartyl-tRNA(Asp). tRNA(Asp) + L-Aspartate + ATP <=> L-Aspartyl-tRNA(Asp) + Diphosphate + AMP (R05577, EC 6.1.1.12). Catalysed by aspartyl-tRNA synthetase: aspS (SG1151).
- L-Glutamate => L-Glutamyl-tRNA(Glu). tRNA(Glu) + L-Glutamate + ATP <=> L-Glutamyl-tRNA(Glu) + Diphosphate + AMP (R05578, EC 6.1.1.17). Catalysed by glutamyl-tRNA synthetase: gltX (SG2450).
- L-Serine => L-Seryl-tRNA(Sec). ATP + L-Serine + tRNA(Sec) <=> AMP + Diphosphate + L-Seryl-tRNA(Sec) (R08218, EC 6.1.1.11). Catalysed by seryl-tRNA synthetase: serS.
- L-Seryl-tRNA(Sec) => L-Selenocysteinyl-tRNA(Sec). L-Seryl-tRNA(Sec) + Selenophosphoric acid <=> L-Selenocysteinyl-tRNA(Sec) + Orthophosphate (R08219, EC 2.9.1.1). Catalysed by L-seryl-tRNA(Ser) seleniumtransferase: selA (SG3747), SG4271.

Other genes on the map
- tRNA-Ala-2: tRNA-Ala [K14218]
- tRNA-Ala-1: tRNA-Ala [K14218]
- tRNA-Ala-3: tRNA-Ala [K14218]
- tRNA-Ala-4: tRNA-Ala [K14218]
- tRNA-Arg-1: tRNA-Arg [K14219]
- tRNA-Arg-2: tRNA-Arg [K14219]
- tRNA-Arg-4: tRNA-Arg [K14219]
- tRNA-Arg-5: tRNA-Arg [K14219]
- tRNA-Arg-7: tRNA-Arg [K14219]
- tRNA-Arg-6: tRNA-Arg [K14219]
- tRNA-Arg-8: tRNA-Arg [K14219]
- tRNA-Arg-3: tRNA-Arg [K14219]
- tRNA-Asn-1: tRNA-Asn [K14220]
- tRNA-Asn-3: tRNA-Asn [K14220]
- tRNA-Asn-4: tRNA-Asn [K14220]
- tRNA-Asn-2: tRNA-Asn [K14220]
- tRNA-Asp-1: tRNA-Asp [K14221]
- tRNA-Asp-3: tRNA-Asp [K14221]
- tRNA-Asp-2: tRNA-Asp [K14221]
- tRNA-Cys: tRNA-Cys [K14222]
- tRNA-Gln-3: tRNA-Gln [K14223]
- tRNA-Gln-1: tRNA-Gln [K14223]
- tRNA-Gln-2: tRNA-Gln [K14223]
- tRNA-Glu-1: tRNA-Glu [K14224]
- tRNA-Glu-2: tRNA-Glu [K14224]
- tRNA-Glu-3: tRNA-Glu [K14224]
- tRNA-Glu-4: tRNA-Glu [K14224]
- tRNA-Gly-1: tRNA-Gly [K14225]
- tRNA-Gly-4: tRNA-Gly [K14225]
- tRNA-Gly-6: tRNA-Gly [K14225]
- tRNA-Gly-5: tRNA-Gly [K14225]
- tRNA-Gly-2: tRNA-Gly [K14225]
- tRNA-Gly-3: tRNA-Gly [K14225]
- tRNA-His: tRNA-His [K14226]
- tRNA-Ile-1: tRNA-Ile [K14227]
- tRNA-Ile-2: tRNA-Ile [K14227]
- tRNA-Ile-3: tRNA-Ile [K14227]
- tRNA-Leu-4: tRNA-Leu [K14228]
- tRNA-Leu-6: tRNA-Leu [K14228]
- tRNA-Leu-2: tRNA-Leu [K14228]
- tRNA-Leu-5: tRNA-Leu [K14228]
- tRNA-Leu-1: tRNA-Leu [K14228]
- tRNA-Leu-3: tRNA-Leu [K14228]
- tRNA-Lys-1: tRNA-Lys [K14229]
- tRNA-Lys-3: tRNA-Lys [K14229]
- tRNA-Lys-2: tRNA-Lys [K14229]
- tRNA-Met-1: tRNA-Met [K14230]
- tRNA-Met-2: tRNA-Met [K14230]
- tRNA-Met-5: tRNA-Met [K14230]
- tRNA-Met-3: tRNA-Met [K14230]
- tRNA-Met-4: tRNA-Met [K14230]
- tRNA-Phe-1: tRNA-Phe [K14231]
- tRNA-Phe-2: tRNA-Phe [K14231]
- tRNA-Pro-2: tRNA-Pro [K14232]
- tRNA-Pro-3: tRNA-Pro [K14232]
- tRNA-Pro-1: tRNA-Pro [K14232]
- tRNA-Ser-2: tRNA-Ser [K14233]
- tRNA-Ser-4: tRNA-Ser [K14233]
- tRNA-Ser-1: tRNA-Ser [K14233]
- tRNA-Ser-3: tRNA-Ser [K14233]
- tRNA-Ser-5: tRNA-Ser [K14233]
- tRNA-Thr-1: tRNA-Thr [K14234]
- tRNA-Thr-4: tRNA-Thr [K14234]
- tRNA-Thr-3: tRNA-Thr [K14234]
- tRNA-Thr-2: tRNA-Thr [K14234]
- tRNA-Trp: tRNA-Trp [K14235]
- tRNA-Tyr-1: tRNA-Tyr [K14236]
- tRNA-Tyr-2: tRNA-Tyr [K14236]
- tRNA-Val-2: tRNA-Val [K14237]
- tRNA-Val-3: tRNA-Val [K14237]
- tRNA-Val-1: tRNA-Val [K14237]
- tRNA-Val-5: tRNA-Val [K14237]
- tRNA-Val-4: tRNA-Val [K14237]
- tRNA-Sec: tRNA-Sec [K14238]

Compounds on the reference map, across all species
L-Glutamate; Glycine; L-Alanine; L-Lysine; L-Aspartate; L-Arginine; L-Glutamine; L-Serine; L-Methionine; L-Tryptophan; L-Phenylalanine; L-Tyrosine; L-Cysteine; Tetrahydrofolate; L-Leucine; L-Histidine; L-Proline; L-Asparagine; L-Valine; L-Threonine; 10-Formyltetrahydrofolate; L-Isoleucine; L-Alanyl-tRNA; O-Phospho-L-serine; L-Lysyl-tRNA; L-Leucyl-tRNA; L-Arginyl-tRNA(Arg); Glutaminyl-tRNA; Glycyl-tRNA(Gly); L-Methionyl-tRNA; L-Seryl-tRNA(Ser); L-Valyl-tRNA(Val); L-Prolyl-tRNA(Pro); L-Tyrosyl-tRNA(Tyr); L-Aspartyl-tRNA(Asp); L-Glutamyl-tRNA(Glu); L-Histidyl-tRNA(His); L-Threonyl-tRNA(Thr); L-Cysteinyl-tRNA(Cys); L-Isoleucyl-tRNA(Ile); N-Formylmethionyl-tRNA; L-Asparaginyl-tRNA(Asn); L-Phenylalanyl-tRNA(Phe); L-Tryptophanyl-tRNA(Trp); L-Glutamyl-tRNA(Gln); L-Aspartyl-tRNA(Asn); L-Seryl-tRNA(Sec); L-Selenocysteinyl-tRNA(Sec); L-Pyrrolysine; O-Phosphoseryl-tRNA(Sec); O-Phosphoseryl-tRNA(Cys); L-Pyrrolysyl-tRNA(Pyl)

Related pathways
- Alanine, aspartate and glutamate metabolism; Glycine, serine and threonine metabolism; Cysteine and methionine metabolism; Valine, leucine and isoleucine biosynthesis; Lysine biosynthesis; Arginine and proline metabolism; Histidine metabolism; Tryptophan metabolism; Phenylalanine, tyrosine and tryptophan biosynthesis
